Cardiolipin Biosynthesis CL(14:1(9Z)/14:1(11Z)/15:1(11Z)/25:1(11Z)) (SMP0009535, PW010393)

Organism: Saccharomyces cerevisiae
Category: Metabolite Pathway / Metabolic

Description
The biosynthesis of cardiolipin (CL) begins in the endoplasmic reticulum. Glycerone phosphate interacts with an NADPH resulting in the release of NADP and glycerol 3-phosphate. Glycerol 3-phosphate reacts with glycerol-3-phosphate O-acyltransferase resulting in the release of 1-acyl-sn-glycerol 3-phosphate (lysophosphatidic acid or LysoPA). The resulting compound reacts with an acyl-CoA via lysophosphatidate acyltransferase, resulting in the release of a phosphatidic acid (PA or 1,2-diacyl-sn-glycerol 3-phosphate). Phosphatidic acid is transported to the mitochondrial outer membrane. Once in, it gets transported into the mitochondrial inner membrane. The phosphatidic acid reacts with cytidine triphosphate through a phosphatidate cytidyltransferase resulting in the release of a CDP-diacylglycerol (CDP-DG). The resulting compound reacts with a glycerol 3-phosphate through a CDP-diacylglycerol-glycerol-3-phosphate 3-phosphatidyltransferase resulting in the release of cytidine monophosphate and phosphatidylglycerophosphate (PGP). PGP reacts with phosphatidylglycerophosphatase GEP4 resulting in the release of phosphatidylglycerol (PG). PG reacts with a CDP-DG through a cardiolipin synthase resulting in the release of CL and cytidine monophosphate. Cardiolipin remodelling begins with the removal of an acyl chain to form 1-monolysocardiolipin (1-MLCL) via the lipase Cld1p. This is followed by the enzyme Taz1p transferring an acyl chain from a phospholipid (e.g. phosphatidylcholine) to reform cardiolipin.

Proteins
Glycerol-3-phosphate O-acyltransferase 2 (GPT2, P36148); Glycerol-3-phosphate O-acyltransferase 1 (SCT1, P32784); acyl-CoA:lyso-phospholipid acyltransferase (ALE1, Q08548); Probable 1-acyl-sn-glycerol-3-phosphate acyltransferase (SLC1, P33333); Lipase 4 (TGL4, P36165); Lysophosphatidic acid:oleoyl-CoA acyltransferase 1 (LOA1, Q06508); Lipase 5 (TGL5, Q12043); CDP-diacylglycerol--glycerol-3-phosphate 3-phosphatidyltransferase (PGS1, P25578); Phosphatidate cytidylyltransferase, mitochondrial (TAM41, P53230); Phosphatidylglycerophosphatase GEP4, mitochondrial (GEP4, P38812); Protein UPS1, mitochondrial (UPS1, Q05776); Mitochondrial distribution and morphology protein 34 (MDM34, P53083); Phosphatidate cytidylyltransferase (CDS1, P38221); Mitochondrial distribution and morphology protein 35 (MDM35, O60200); Maintenance of mitochondrial morphology protein 1 (MMM1, P41800); Mitochondrial distribution and morphology protein 10 (MDM10, P18409); Mitochondrial distribution and morphology protein 12 (MDM12, Q92328); Cardiolipin synthase (CMP-forming) (CRD1, Q07560); lipase Cldp1 (CENPK1137D_3078, N1P9W4); transacylase Taz1p (CENPK1137D_1833, N1NWI7)

Metabolites
(2E)-Hexadecenoyl-CoA; 1-MLCL(0:0/16:0/16:0/16:0); 1-palmitoylglycerol 3-phosphate; 2-MLCL(16:0/16:0/16:0/0:0); CDP-DG(14:1(9Z)/14:1(11Z)); CDP-DG(15:1(11Z)/25:1(11Z)); CL(14:1(9Z)/14:1(11Z)/15:1(11Z)/25:1(11Z)); Coenzyme A; Cytidine monophosphate; Cytidine triphosphate; Glycerol 3-phosphate; Glycerone phosphate; Hydrogen Ion; NADP; NADPH; PA(14:1(9Z)/14:1(11Z)); PG(16:0/16:0); PGP(16:0/16:0); Palmityl-CoA; Phosphate; Pyrophosphate; Water

Reactions
1. Hydrogen Ion + Glycerone phosphate + NADPH => NADP + Glycerol 3-phosphate
2. (2E)-Hexadecenoyl-CoA + Glycerol 3-phosphate => Coenzyme A + 1-palmitoylglycerol 3-phosphate; catalysed by Glycerol-3-phosphate O-acyltransferase (GPT2, SCT1)
3. Palmityl-CoA + 1-palmitoylglycerol 3-phosphate => Coenzyme A + PA(14:1(9Z)/14:1(11Z)); catalysed by oleoyl-CoA: lysophosphatidate acyltransferase (LOA1, ALE1, TGL4, SLC1, TGL5)
4. Transport: PA(14:1(9Z)/14:1(11Z)) [Endoplasmic Reticulum] => PA(14:1(9Z)/14:1(11Z)) [Mitochondrial Outer Membrane]; transporter: ERMES COMPLEX (MMM1, MDM12, MDM10, MDM34)
5. Transport: PA(14:1(9Z)/14:1(11Z)) [Mitochondrial Outer Membrane] => PA(14:1(9Z)/14:1(11Z)) [Inner Membrane]; transporter: Ups1/Mdm35p heterodimer (UPS1, MDM35)
6. Cytidine triphosphate + Hydrogen Ion + PA(14:1(9Z)/14:1(11Z)) => CDP-DG(14:1(9Z)/14:1(11Z)) + Pyrophosphate; catalysed by Phosphatidate cytidylyltransferase (CDS1, TAM41); EC 2.7.7.41
7. CDP-DG(14:1(9Z)/14:1(11Z)) + Glycerol 3-phosphate => Cytidine monophosphate + PGP(16:0/16:0) + Hydrogen Ion; catalysed by CDP-diacylglycerol--glycerol-3-phosphate 3-phosphatidyltransferase (PGS1); EC 2.7.8.5
8. Water + PGP(16:0/16:0) => PG(16:0/16:0) + Phosphate; catalysed by Phosphatidylglycerophosphatase GEP4, mitochondrial (GEP4); EC 3.1.3.27
9. PG(16:0/16:0) + CDP-DG(15:1(11Z)/25:1(11Z)) => Cytidine monophosphate + Hydrogen Ion + CL(14:1(9Z)/14:1(11Z)/15:1(11Z)/25:1(11Z)); catalysed by Cardiolipin synthase (CMP-forming) (CRD1); EC 2.7.8.41
10. CL(14:1(9Z)/14:1(11Z)/15:1(11Z)/25:1(11Z)) => CL(14:1(9Z)/14:1(11Z)/15:1(11Z)/25:1(11Z)) (the change is not specified)
11. CL(14:1(9Z)/14:1(11Z)/15:1(11Z)/25:1(11Z)) => 1-MLCL(0:0/16:0/16:0/16:0); catalysed by lipase Cldp1 (CENPK1137D_3078)
12. 1-MLCL(0:0/16:0/16:0/16:0) => 2-MLCL(16:0/16:0/16:0/0:0)
13. 2-MLCL(16:0/16:0/16:0/0:0) => 2-MLCL(16:0/16:0/16:0/0:0) (the change is not specified)
14. 2-MLCL(16:0/16:0/16:0/0:0) => CL(14:1(9Z)/14:1(11Z)/15:1(11Z)/25:1(11Z)); catalysed by transacylase Taz1p (CENPK1137D_1833)

References
PMID 8196651, PMID 7961476, PMID 15210723, PMID 7476212, PMID 8789261, PMID 9169874, PMID 11544256, PMID 8196765, PMID 24374639, PMID 7608137, PMID 1332308, PMID 8972579, PMID 8203164